One subsystem of GCA_013009555.1 (dienerlab/2026_strain_course), a genome-scale metabolic model of an organism or community that the file does not name: 20 reactions and 4 genes.

1. ATP:2'-deoxy-5-hydroxymethylcytidine-5'-diphosphate phosphotransferase, EC 2.7.4.6
   ATP + 2'-Deoxy-5-hydroxymethylcytidine-5'-diphosphate <=> ADP + 2'-Deoxy-5-hydroxymethylcytidine-5'-triphosphate  (cytosol)
   Genes: CP046176_1_3701

2. ATP:5-hydroxymethyldeoxycytidylate phosphotransferase, EC 2.7.4.12, 2.7.4.13, 2.7.4.9
   ADP + 2'-Deoxy-5-hydroxymethylcytidine-5'-diphosphate <=> H+ + ATP + 5-Hydroxymethyldeoxycytidylate  (cytosol)

3. ATP:UDP phosphotransferase, EC 2.7.4.6
   ATP + UDP <=> ADP + UTP  (cytosol)
   Genes: CP046176_1_3701

4. ATP:UMP phosphotransferase, EC 2.7.4.22, 2.7.4.14
   H+ + ATP + UMP <=> ADP + UDP  (cytosol)
   Genes: CP046176_1_599 or CP046176_1_672

5. ATP:GDP phosphotransferase, EC 2.7.4.6
   ATP + GDP <=> ADP + GTP  (cytosol)
   Genes: CP046176_1_3701

6. ATP:nucleoside-diphosphate phosphotransferase, EC 2.7.4.6
   ATP + NDP <=> ADP + NTP  (cytosol)
   Genes: CP046176_1_3701

7. ATP:CMP phosphotransferase, EC 2.7.4.22, 2.7.4.14
   H+ + ATP + CMP => ADP + CDP  (cytosol)
   Genes: CP046176_1_599 or CP046176_1_672

8. ATP:CDP phosphotransferase, EC 2.7.4.6
   ATP + CDP <=> ADP + CTP  (cytosol)
   Genes: CP046176_1_3701

9. ATP:IDP phosphotransferase, EC 2.7.4.6
   ATP + IDP <=> ADP + ITP  (cytosol)
   Genes: CP046176_1_3701

10. ATP:dADP phosphotransferase, EC 2.7.4.6
   ATP + dADP <=> ADP + dATP  (cytosol)
   Genes: CP046176_1_3701

11. ATP:dCMP phosphotransferase, EC 2.7.4.22, 2.7.4.14
   H+ + ATP + dCMP <=> ADP + dCDP  (cytosol)
   Genes: CP046176_1_599 or CP046176_1_672

12. ATP:dCDP phosphotransferase, EC 2.7.4.6
   ATP + dCDP <=> ADP + dCTP  (cytosol)
   Genes: CP046176_1_3701

13. ATP:(d)GMP phosphotransferase, EC 2.7.4.8
   H+ + ATP + dGMP <=> ADP + dGDP  (cytosol)
   Genes: CP046176_1_398

14. ATP:dGDP phosphotransferase, EC 2.7.4.6
   ATP + dGDP <=> ADP + dGTP  (cytosol)
   Genes: CP046176_1_3701

15. ATP:dTMP phosphotransferase, EC 2.7.4.12, 2.7.4.13, 2.7.4.9
   H+ + ATP + dTMP <=> ADP + dTDP  (cytosol)

16. ATP:dTDP phosphotransferase, EC 2.7.4.6
   ATP + dTDP <=> ADP + TTP  (cytosol)
   Genes: CP046176_1_3701

17. ATP:dUMP phosphotransferase, EC 2.7.4.12, 2.7.4.13, 2.7.4.9
   H+ + ATP + dUMP <=> ADP + dUDP  (cytosol)

18. ATP:dUDP phosphotransferase, EC 2.7.4.6
   ATP + dUDP <=> ADP + dUTP  (cytosol)
   Genes: CP046176_1_3701

19. ATP:dIDP phosphotransferase, EC 2.7.4.6
   ATP + dIDP <=> ADP + dITP  (cytosol)
   Genes: CP046176_1_3701

20. ATP:deoxynucleoside-phosphate phosphotransferase, EC 2.7.4.25, 2.7.4.14, 2.7.4.13
   ATP + Deoxynucleoside phosphate <=> ADP + Deoxynucleoside diphosphate  (cytosol)
   Genes: CP046176_1_672

Genes: CP046176_1_3701, CP046176_1_599, CP046176_1_672, CP046176_1_398

Subsystem: pyrimidine deoxyribonucleotide phosphorylation